AGORA2 Escherichia coli BCE007 MS 11: Reactions with no subsystem
Organism: Escherichia coli BCE007 MS 11
38 reactions and 17 genes.

1. ATP synthase (four protons for one ATP), periplasmatic
   ADP [cytosol] + 4 H+ [periplasm] + phosphate [cytosol] → ATP [cytosol] + H2O [cytosol] + 3 H+ [cytosol]

2. cytochrome oxidase bd (ubiquinol-8: 2 protons), periplasmatic
   2 H+ [cytosol] + 0.5 O2 [cytosol] + Ubiquinol-8 [cytosol] → H2O [cytosol] + 2 H+ [periplasm] + Ubiquinone-8 [cytosol]

3. formate dehydrogenase (quinone-8: 2 protons), periplasmatic
   Formate [cytosol] + 3 H+ [cytosol] + Ubiquinone-8 [cytosol] → CO2 [cytosol] + 2 H+ [periplasm] + Ubiquinol-8 [cytosol]

4. FMNH2-dependent monooxygenase, EC 1.14.14.5
   Reduced FMN + Isethionic acid + O2 → FMN + glycolaldehyde + H2O + H+ + Sulfite  (cytosol)
   Genes: ECBCE007MS11_RS19115 or WP_000056006.1

5. FMNH2-dependent monooxygenase (methanesulfonate), EC 1.14.14.34, 1.14.14.5, 1.14.14.
   Reduced FMN + methanesulfonate + O2 → formaldehyde + FMN + H2O + H+ + Sulfite  (cytosol)
   Genes: ECBCE007MS11_RS19115 or WP_000056006.1

6. FMNH2-dependent monooxygenase (ethanesulfonate)
   ethanesulfonate + Reduced FMN + O2 → Acetaldehyde + FMN + H2O + H+ + Sulfite  (cytosol)
   Genes: ECBCE007MS11_RS19115 or WP_000056006.1

7. FMNH2-dependent monooxygenase (butanesulfonate), EC 1.14.14.5
   butanesulfonate + Reduced FMN + O2 → Butanal + FMN + H2O + H+ + Sulfite  (cytosol)
   Genes: ECBCE007MS11_RS19115 or WP_000056006.1

8. FMN-dependent monooxygenase (hexanesulfonate)
   Reduced FMN + hexanesulfonate + O2 → FMN + H2O + H+ + hexanal + Sulfite  (cytosol)
   Genes: WP_000056006.1 or ECBCE007MS11_RS19115

9. FMNH2-dependent monooxygenase (sulfoacetate)
   Reduced FMN + O2 + sulfoacetate → FMN + glyoxylate + H2O + H+ + Sulfite  (cytosol)
   Genes: ECBCE007MS11_RS19115 or WP_000056006.1

10. Fe2 NAD oxidoreductase
   2 Fe2+ + H+ + NAD+ ⇌ 2 Fe3+ + NADH  (cytosol)
   Genes: ECBCE007MS11_RS19735

11. bio1
   0.0030965 10-Formyltetrahydrofolate + 0.0030965 2-Demethylmenaquinone 8 + 0.0030965 5-Methyltetrahydrofolate + 0.0030965 acyl carrier protein + 0.025011 Peptidoglycan polymer (n subunits) + 0.0030965 Adenosylcobalamin + 0.42793 L-alanine + 0.0030965 S-Adenosyl-L-methionine + 0.2467 L-arginine + 0.20083 L-asparagine + 0.20083 L-aspartate + 40.1102 ATP + 0.0030965 calcium(2+) + 0.0030965 Chloride + 0.010648 cardiolipin (tetraoctadecanoyl, n-C18:0) + 0.010648 cardiolipin (14-methyl-hexadecanoyl, anteiso-C17) + 0.010648 cardiolipin (15-methyl-hexadecanoyl, iso-C17) + 0.0030965 CoA + 0.0030965 Co2+ + 0.025011 core oligosaccharide lipid A + 0.084104 CTP + 0.0030965 Cu2+ + 0.076147 L-cysteine + 0.015828 dATP + 0.016213 dCTP + 0.016213 dGTP + DNA replication + 0.02504 dTDP-L-rhamnose + 0.015828 dTTP + 0.0030965 FAD + 0.0030965 Fe2+ + 0.0030965 Fe3+ + 0.21909 L-glutamine + 0.21909 L-glutamate + 0.50987 Glycine + 0.0030965 Reduced glutathione + 0.13541 GTP + 35.5403 H2O + 0.079264 L-histidine + 0.2418 L-isoleucine + 0.0030965 potassium + 0.02504 KDO(2)-lipid IV(A) with laurate + 0.37539 L-leucine + 0.28544 L-lysine + 0.1278 L-methionine + 0.0030965 magnesium + 0.0030965 Mn2+ + 0.0030965 Menaquinone 8 + 0.0030965 NAD+ + 0.0030965 NADP+ + 0.010648 phosphatidylethanolamine (dioctadecanoyl, n-C18:0) + 0.010648 Phosphatidylethanolamine (14-methyl-hexadecanoyl, anteiso-C17) + 0.010648 Phosphatidylethanolamine (15-methyl-hexadecanoyl, iso-C17) + 0.010648 Phosphatidylglycerol (dioctadecanoyl, n-C18:0) + 0.010648 Phosphatidylglycerol (14-methyl-hexadecanoyl, anteiso-C17) + 0.010648 Phosphatidylglycerol (15-methyl-hexadecanoyl, iso-C17) + 0.15452 L-phenylalanine + 0.0030965 Protoheme + 0.18435 L-proline + Protein biosynthesis + 0.0030965 Putrescine + 0.0030965 Pyridoxal 5-phosphate + 0.0030965 Ubiquinone-8 + 0.0030965 Riboflavin + RNA transcription + 0.17946 L-serine + 0.0030965 Siroheme + 0.0030965 sulfate + 0.0030965 Spermidine + 0.0030965 5,6,7,8-Tetrahydrofolate + 0.0030965 Thiamine diphosphate + 0.21107 L-threonine + 0.047202 L-tryptophan + 0.12068 L-tyrosine + 0.025011 Undecaprenyl diphosphate + 0.090832 UTP + 0.35223 L-valine + 0.0030965 Zinc → 0.025011 Peptidoglycan polymer (n-1 subunits) + 40 ADP + 0.0030965 apoprotein + Produced biomass + 0.0030965 Cobinamide + 0.0030965 5,6-Dimethylbenzimidazole + 40 H+ + 39.9969 phosphate + 0.4846 Diphosphate  (cytosol)

12. flavin reductase (NAD), EC 1.5.1.36, 1.5.1.41
   H+ + NADH + Riboflavin → NAD+ + Reduced riboflavin  (cytosol)
   Genes: ECBCE007MS11_RS21590

13. frdo, EC 1.18.1.2
   Reduced ferredoxin + NADP+ → Oxidized ferredoxin + H+ + NADPH  (cytosol)
   Genes: ECBCE007MS11_RS04360 or WP_000796332.1 or WP_001287026.1

14. hydrogen:ferredoxin oxidoreductase, EC 1.12.7.2
   Reduced ferredoxin → Oxidized ferredoxin + Hydrogen  (cytosol)

15. hydrogenase (ubiquinone-8: 2 protons), periplasmatic
   Hydrogen [cytosol] + 2 H+ [cytosol] + Ubiquinone-8 [cytosol] → 2 H+ [periplasm] + Ubiquinol-8 [cytosol]

16. Hydrogenase (menaquinone8: 2 protons), periplasmatic
   Hydrogen [cytosol] + 2 H+ [cytosol] + Menaquinone 8 [cytosol] → 2 H+ [periplasm] + Menaquinol 8 [cytosol]

17. Cytochrome oxidase, proton pump (Menaquinol), periplasmatic
   4 H+ [cytosol] + Menaquinol 8 [cytosol] + 0.5 O2 [cytosol] → H2O [cytosol] + 4 H+ [periplasm] + Menaquinone 8 [cytosol]

18. NADH dehydrogenase (menaquinone-8 & 0 protons), EC 1.6.5.3
   H+ + Menaquinone 8 + NADH → Menaquinol 8 + NAD+  (cytosol)
   Genes: ECBCE007MS11_RS18250 or WP_000211045.1

19. cytochrome oxidase bd (menaquinol-8: 2 protons), periplasmatic
   2 H+ [cytosol] + Menaquinol 8 [cytosol] + 0.5 O2 [cytosol] → H2O [cytosol] + 2 H+ [periplasm] + Menaquinone 8 [cytosol]

20. Dimethyl sulfoxide reductase (Menaquinol 8), EC 1.8.5.3
   Dimethyl sulfoxide + Menaquinol 8 → Dimethyl sulfide + H2O + Menaquinone 8  (cytosol)
   Genes: ECBCE007MS11_RS19315 and ECBCE007MS11_RS19320 and ECBCE007MS11_RS19310

21. Dimethyl sulfoxide reductase (Menaquinol), periplasmatic
   Dimethyl sulfoxide [periplasm] + Menaquinol 8 [cytosol] → Dimethyl sulfide [periplasm] + H2O [periplasm] + Menaquinone 8 [cytosol]

22. Ammonia-forming cytochrome c nitrite reductase, periplasmic (Menaquinol), periplasmatic
   2 H+ [periplasm] + 3 Menaquinol 8 [cytosol] + Nitrite [periplasm] → 2 H2O [periplasm] + 3 Menaquinone 8 [cytosol] + Ammonium [periplasm]

23. Nitrate reductase (Menaquinol-8), periplasmatic
   2 H+ [cytosol] + Menaquinol 8 [cytosol] + Nitrate [cytosol] → H2O [cytosol] + 2 H+ [periplasm] + Menaquinone 8 [cytosol] + Nitrite [cytosol]

24. Cytochrome c nitrite reductase, EC 1.7.2.2
   6 Ferricytochrome c + 2 H2O + Ammonium ⇌ 6 Ferrocytochrome C + 8 H+ + Nitrite  (cytosol)
   Genes: ECBCE007MS11_RS03600

25. Respiratory nitrate reductase, periplasmic (Menaquinol), periplasmatic
   Menaquinol 8 [cytosol] + Nitrate [periplasm] → H2O [periplasm] + Menaquinone 8 [cytosol] + Nitrite [periplasm]

26. Ammonia-forming cytochrome c nitrite reductase, periplasmic (Ubiquinol), periplasmatic
   2 H+ [periplasm] + Nitrite [periplasm] + 3 Ubiquinol-8 [cytosol] → 2 H2O [periplasm] + Ammonium [periplasm] + 3 Ubiquinone-8 [cytosol]

27. Trimethylamine N-oxide reductase (menaquinol 8), EC 1.6.6.9
   H+ + Menaquinol 8 + Trimethylamine N-oxide → H2O + Menaquinone 8 + trimethylamine  (cytosol)
   Genes: ECBCE007MS11_RS19310 and ECBCE007MS11_RS19320 and ECBCE007MS11_RS19315

28. Trimethylamine N-oxide reductase menaquinol 8 (extracellular) irreversible, periplasmatic
   H+ [periplasm] + Menaquinol 8 [cytosol] + Trimethylamine N-oxide [periplasm] → H2O [periplasm] + Menaquinone 8 [cytosol] + trimethylamine [periplasm]

29. Trimethylamine N-oxide reductase demethylmenaquinol 8 (extracellular), periplasmatic
   2-Demethylmenaquinol 8 [cytosol] + H+ [periplasm] + Trimethylamine N-oxide [periplasm] ⇌ 2-Demethylmenaquinone 8 [cytosol] + H2O [periplasm] + trimethylamine [periplasm]

30. Hydrogenase (Demethylmenaquinone-8: 2 protons), EC 1.12.99.6
   2-Demethylmenaquinone 8 + Hydrogen → 2-Demethylmenaquinol 8  (cytosol)
   Genes: (ECBCE007MS11_RS18930 or ECBCE007MS11_RS08580) and (ECBCE007MS11_RS18925 or ECBCE007MS11_RS08595)

31. Dimethyl sulfoxide reductase (Demethylmenaquinol 8), EC 1.8.5.3
   2-Demethylmenaquinol 8 + Dimethyl sulfoxide → 2-Demethylmenaquinone 8 + Dimethyl sulfide + H2O  (cytosol)
   Genes: ECBCE007MS11_RS19310 and ECBCE007MS11_RS19315 and ECBCE007MS11_RS19320

32. NADH dehydrogenase (demethylmenaquinone-8 & 0 protons), EC 1.6.5.3
   2-Demethylmenaquinone 8 + H+ + NADH → 2-Demethylmenaquinol 8 + NAD+  (cytosol)
   Genes: WP_000211045.1 or ECBCE007MS11_RS18250

33. Dimethyl sulfoxide reductase (2-demethylmenaquinone), periplasmatic
   2-Demethylmenaquinol 8 [cytosol] + Dimethyl sulfoxide [periplasm] → 2-Demethylmenaquinone 8 [cytosol] + Dimethyl sulfide [periplasm] + H2O [periplasm]

34. Trimethylamine N-oxide reductase (demethylmenaquinol 8), EC 1.6.6.9
   2-Demethylmenaquinol 8 + H+ + Trimethylamine N-oxide → 2-Demethylmenaquinone 8 + H2O + trimethylamine  (cytosol)
   Genes: ECBCE007MS11_RS19315 and ECBCE007MS11_RS19320 and ECBCE007MS11_RS19310

35. NADH dehydrogenase (ubiquinone-8 ), EC 1.6.5.3
   H+ + NADH + Ubiquinone-8 → NAD+ + Ubiquinol-8  (cytosol)
   Genes: ECBCE007MS11_RS18250 or WP_000211045.1

36. NADH dehydrogenase (ubiquinone-8 & 3.5 protons), periplasmatic
   4.5 H+ [cytosol] + NADH [cytosol] + Ubiquinone-8 [cytosol] → 3.5 H+ [periplasm] + NAD+ [cytosol] + Ubiquinol-8 [cytosol]

37. Nitrate reductase (Ubiquinol-8), periplasmatic
   2 H+ [cytosol] + Nitrate [cytosol] + Ubiquinol-8 [cytosol] → H2O [cytosol] + 2 H+ [periplasm] + Nitrite [cytosol] + Ubiquinone-8 [cytosol]

38. Respiratory nitrate reductase, periplasmic (Ubiquinol), periplasmatic
   Nitrate [periplasm] + Ubiquinol-8 [cytosol] → H2O [periplasm] + Nitrite [periplasm] + Ubiquinone-8 [cytosol]

Genes: ECBCE007MS11_RS19315, ECBCE007MS11_RS19320, ECBCE007MS11_RS19310, ECBCE007MS11_RS19115, WP_000056006.1, ECBCE007MS11_RS19735, ECBCE007MS11_RS21590, ECBCE007MS11_RS04360, WP_000796332.1, WP_001287026.1, ECBCE007MS11_RS18930, ECBCE007MS11_RS08580, ECBCE007MS11_RS18925, ECBCE007MS11_RS08595, ECBCE007MS11_RS18250, WP_000211045.1, ECBCE007MS11_RS03600